Aromatic Compound degradation in an organism or community that the file does not name
Subsystem of SRR9205747.asm1 (Gibbons-Lab/2021_microbiome_course_data), a genome-scale metabolic model of an organism or community that the file does not name. It holds 6 reactions and 3 genes.
The model file names no subsystems; reactions are grouped by the subsystem or pathway that their identifiers have in BiGG, VMH, KEGG or MetaCyc, so a group may be only a fragment of its pathway.

- ATP + Benzoate + Coenzyme A + 4 H+ => AMP + Benzoyl-CoA + Diphosphate in the cytosol. Benzoate CoA ligase (EC 6.2.1.25), encoded by k141_62_275.
- Coenzyme A + 4 H+ + O-Succinylbenzoyl-CoA <=> Benzoyl-CoA + Succinyl-CoA in the cytosol. Benzoylsuccinyl-CoA thiolase, no gene assigned.
- Benzoate + 4 H+ + Succinyl-CoA <=> Benzoyl-CoA + Succinate in the cytosol. Succinyl:benzoate CoA transferase, encoded by k141_89_181.
- 4-Hydroxybenzoate + Succinyl-CoA <=> 4 hydroxybenoyl CoA + Succinate in the cytosol. Succinyl:4-hydroxybenzoate CoA transferase, encoded by k141_89_181.
- 4-Hydroxybenzoate + ATP + Coenzyme A => 4 hydroxybenoyl CoA + AMP + Diphosphate in the cytosol. 4-hydroxybenzoate--coenzyme A ligase (EC 6.2.1.27), encoded by k141_62_275.
- (Hydroxymethylphenyl)succinyl-CoA + Nicotinamide adenine dinucleotide <=> H+ + Nicotinamide adenine dinucleotide - reduced + O-Succinylbenzoyl-CoA in the cytosol. 2-[hydroxy(phenyl)methyl]-succinyl-CoA dehydrogenase, encoded by k141_89_220.